# Biosynthesis of secondary metabolites - Gibbsiella quercinecans (part 3 of 3)
KEGG pathway gqu01110
Organism: Gibbsiella quercinecans (Prokaryotes > Bacteria > Enterobacteria > Gibbsiella)
Projected from a reference pathway through KEGG orthologs, so not all of it need apply to this organism.

## Further reactions
  sn-Glycerol 3-phosphate <=> 1-Acyl-sn-glycerol 3-phosphate. Acyl phosphate + sn-Glycerol 3-phosphate <=> 1-Acyl-sn-glycerol 3-phosphate + Orthophosphate (R12241, EC 2.3.1.275). Catalysed by acyl phosphate:glycerol-3-phosphate acyltransferase: AWC35_15225.
  D-Ribulose 5-phosphate <=> D-Xylulose 5-phosphate (R01529, EC 5.1.3.1). Catalysed by ribulose-phosphate 3-epimerase: AWC35_12855.
  2-Polyprenyl-6-methoxyphenol <=> 2-Polyprenyl-6-methoxy-1,4-benzoquinone. 2-Polyprenyl-6-methoxyphenol + Oxygen <=> 2-Polyprenyl-6-methoxy-1,4-benzoquinone + H2O (R08773, EC 1.14.13.-). Catalysed by 2-octaprenyl-6-methoxyphenol hydroxylase: AWC35_16195.
  2-Polyprenyl-6-methoxy-1,4-benzoquinone <=> 2-Polyprenyl-3-methyl-6-methoxy-1,4-benzoquinone. 2-Polyprenyl-6-methoxy-1,4-benzoquinone + S-Adenosyl-L-methionine <=> 2-Polyprenyl-3-methyl-6-methoxy-1,4-benzoquinone + S-Adenosyl-L-homocysteine (R08774). Catalysed by demethylmenaquinone methyltransferase / 2-methoxy-6-polyprenyl-1,4-benzoquinol methylase: ubiE.
  2-Polyprenyl-3-methyl-6-methoxy-1,4-benzoquinone <=> 2-Polyprenyl-3-methyl-5-hydroxy-6-methoxy-1,4-benzoquinone. 2-Polyprenyl-3-methyl-6-methoxy-1,4-benzoquinone + Reduced acceptor + Oxygen <=> 2-Polyprenyl-3-methyl-5-hydroxy-6-methoxy-1,4-benzoquinone + Acceptor + H2O (R08775, EC 1.14.13.-). Catalysed by 3-demethoxyubiquinol 3-hydroxylase: ubiF.
  D-Fructose 6-phosphate <=> D-Fructose 1,6-bisphosphate. ATP + D-Fructose 6-phosphate <=> ADP + D-Fructose 1,6-bisphosphate (R00756, EC 2.7.1.11). Catalysed by 6-phosphofructokinase 1: AWC35_09530, AWC35_12090.
  D-Fructose 1,6-bisphosphate <=> Glycerone phosphate + D-Glyceraldehyde 3-phosphate (R01068, EC 4.1.2.13). Catalysed by fructose-bisphosphate aldolase, class II: AWC35_01840, AWC35_14490, AWC35_14495, AWC35_14635, AWC35_16130; fructose-bisphosphate aldolase, class I: AWC35_18325.
  D-Glyceraldehyde 3-phosphate <=> Glycerone phosphate (R01015, EC 5.3.1.1). Catalysed by triosephosphate isomerase (TIM): AWC35_12100.
  D-Glyceraldehyde 3-phosphate <=> 3-Phospho-D-glyceroyl phosphate. D-Glyceraldehyde 3-phosphate + Orthophosphate + NAD+ <=> 3-Phospho-D-glyceroyl phosphate + NADH + H+ (R01061, EC 1.2.1.12). Catalysed by glyceraldehyde 3-phosphate dehydrogenase (phosphorylating): AWC35_00150.
  D-Glyceraldehyde 3-phosphate + D-Fructose 6-phosphate <=> D-Erythrose 4-phosphate + D-Xylulose 5-phosphate. D-Fructose 6-phosphate + D-Glyceraldehyde 3-phosphate <=> D-Erythrose 4-phosphate + D-Xylulose 5-phosphate (R01067, EC 2.2.1.1). Catalysed by transketolase: AWC35_02100, AWC35_02105, AWC35_16100, AWC35_18660, AWC35_18705, AWC35_19685, AWC35_19690.
  D-Glyceraldehyde 3-phosphate + Sedoheptulose 7-phosphate <=> D-Xylulose 5-phosphate + D-Ribose 5-phosphate. Sedoheptulose 7-phosphate + D-Glyceraldehyde 3-phosphate <=> D-Ribose 5-phosphate + D-Xylulose 5-phosphate (R01641, EC 2.2.1.1). Catalysed by transketolase: AWC35_02100, AWC35_02105, AWC35_16100, AWC35_18660, AWC35_18705, AWC35_19685, AWC35_19690.
  D-Ribose 5-phosphate <=> 5-Phospho-alpha-D-ribose 1-diphosphate. ATP + D-Ribose 5-phosphate <=> AMP + 5-Phospho-alpha-D-ribose 1-diphosphate (R01049, EC 2.7.6.1). Catalysed by ribose-phosphate pyrophosphokinase: AWC35_00675, AWC35_13035.
  D-Ribose 5-phosphate <=> D-Ribulose 5-phosphate (R01056, EC 5.3.1.6). Catalysed by ribose 5-phosphate isomerase A: AWC35_16160; ribose 5-phosphate isomerase B: AWC35_06880, AWC35_18670.
  D-Glyceraldehyde 3-phosphate + Sedoheptulose 7-phosphate <=> D-Erythrose 4-phosphate + D-Fructose 6-phosphate. Sedoheptulose 7-phosphate + D-Glyceraldehyde 3-phosphate <=> D-Erythrose 4-phosphate + D-Fructose 6-phosphate (R08575, EC 2.2.1.2). Catalysed by transaldolase: AWC35_08825, AWC35_12625, AWC35_18665, AWC35_18710.
  D-Fructose 6-phosphate <=> D-Fructose 1,6-bisphosphate. D-Fructose 1,6-bisphosphate + H2O <=> D-Fructose 6-phosphate + Orthophosphate (R00762, EC 3.1.3.11). Catalysed by fructose-1,6-bisphosphatase II: AWC35_12120; fructose-1,6-bisphosphatase I: AWC35_09290.
  2-Oxoadipate <=> Glutaryl-CoA. 2-Oxoadipate + CoA + NAD+ <=> Glutaryl-CoA + CO2 + NADH + H+ (R01933, EC 1.2.1.-). Catalysed by dihydrolipoyl dehydrogenase: AWC35_15870, AWC35_19085; 2-oxoglutarate dehydrogenase E2 component (dihydrolipoamide succinyltransferase): AWC35_05420, AWC35_19080.
  Indole <=> L-Tryptophan. L-Serine + Indole <=> L-Tryptophan + H2O (R00674, EC 4.2.1.20). Catalysed by tryptophan synthase alpha chain: AWC35_24465; tryptophan synthase beta chain: AWC35_24460.
  S-Adenosyl-L-methionine <=> S-Adenosylmethioninamine. S-Adenosyl-L-methionine + H+ <=> S-Adenosylmethioninamine + CO2 (R00178, EC 4.1.1.50). Catalysed by S-adenosylmethionine decarboxylase: AWC35_15945.
  Shikimate <=> 3-Dehydroshikimate. Shikimate + PQQ <=> 3-Dehydroshikimate + PQQH2 (R02415, EC 1.1.5.8). Catalysed by quinate dehydrogenase (quinone): AWC35_09940, AWC35_22055.
  L-Arginine <=> Urea + L-Ornithine. L-Arginine + H2O <=> L-Ornithine + Urea (R00551, EC 3.5.3.1). Catalysed by arginase: AWC35_11375, AWC35_24195.
  Urea <=> Urea-1-carboxylate. ATP + Urea + HCO3- <=> ADP + Orthophosphate + Urea-1-carboxylate (R00774, EC 6.3.4.6). Catalysed by urea/guanidine carboxylase: AWC35_11215.
  Urea-1-carboxylate <=> CO2. Urea-1-carboxylate + H2O <=> 2 CO2 + 2 Ammonia (R00005, EC 3.5.1.54). Catalysed by allophanate hydrolase: AWC35_04820.
  L-Arginine <=> Agmatine. L-Arginine <=> Agmatine + CO2 (R00566, EC 4.1.1.19). Catalysed by arginine decarboxylase: AWC35_16085.
  Agmatine <=> Putrescine. Agmatine + H2O <=> Putrescine + Urea (R01157, EC 3.5.3.11). Catalysed by agmatinase: AWC35_16090, AWC35_16380, AWC35_16400, AWC35_21645.
  Prephenate <=> 3-(4-Hydroxyphenyl)pyruvate. Prephenate + NAD+ <=> 3-(4-Hydroxyphenyl)pyruvate + CO2 + NADH + H+ (R01728, EC 1.3.1.12). Catalysed by chorismate mutase / prephenate dehydrogenase: tyrA.
  Isocitrate <=> Oxalosuccinate. Isocitrate + NADP+ <=> Oxalosuccinate + NADPH + H+ (R01899, EC 1.1.1.42). Catalysed by isocitrate dehydrogenase: AWC35_00830.
  Oxalosuccinate <=> 2-Oxoglutarate. Oxalosuccinate <=> 2-Oxoglutarate + CO2 (R00268, EC 1.1.1.42). Catalysed by isocitrate dehydrogenase: AWC35_00830.
  (S)-Malate <=> Fumarate. (S)-Malate <=> Fumarate + H2O (R01082, EC 4.2.1.2). Catalysed by fumarate hydratase, class I: AWC35_15075, AWC35_15845; fumarate hydratase, class II: fumC (AWC35_23440).
  D-Glucose 1-phosphate <=> alpha-D-Glucose 6-phosphate (R00959, EC 5.4.2.2). Catalysed by phosphoglucomutase: AWC35_05510.
  alpha-D-Glucose 6-phosphate <=> beta-D-Glucose 6-phosphate (R02739, EC 5.1.3.15, 5.3.1.9). Catalysed by glucose-6-phosphate 1-epimerase: AWC35_00155; glucose-6-phosphate isomerase: pgi (AWC35_13490).
  beta-D-Glucose 6-phosphate <=> D-Glucono-1,5-lactone 6-phosphate. beta-D-Glucose 6-phosphate + NADP+ <=> D-Glucono-1,5-lactone 6-phosphate + NADPH + H+ (R02736, EC 1.1.1.363, 1.1.1.49). Catalysed by glucose-6-phosphate 1-dehydrogenase: AWC35_00405.
  D-Glucono-1,5-lactone 6-phosphate <=> 6-Phospho-D-gluconate. D-Glucono-1,5-lactone 6-phosphate + H2O <=> 6-Phospho-D-gluconate (R02035, EC 3.1.1.31). Catalysed by 6-phosphogluconolactonase: AWC35_05190, AWC35_14695.
  6-Phospho-D-gluconate <=> D-Ribulose 5-phosphate. 6-Phospho-D-gluconate + NADP+ <=> D-Ribulose 5-phosphate + CO2 + NADPH + H+ (R01528, EC 1.1.1.44). Catalysed by 6-phosphogluconate dehydrogenase: AWC35_04120.
  6-Phospho-D-gluconate <=> D-Ribulose 5-phosphate. 6-Phospho-D-gluconate + NAD+ <=> D-Ribulose 5-phosphate + CO2 + NADH + H+ (R10221, EC 1.1.1.343). Catalysed by 6-phosphogluconate dehydrogenase: AWC35_04120.
  beta-D-Glucose 6-phosphate <=> D-Glucono-1,5-lactone 6-phosphate. beta-D-Glucose 6-phosphate + NAD+ <=> D-Glucono-1,5-lactone 6-phosphate + NADH + H+ (R10907, EC 1.1.1.363, 1.1.1.388). Catalysed by glucose-6-phosphate 1-dehydrogenase: AWC35_00405; NAD+ dependent glucose-6-phosphate dehydrogenase: AWC35_10960.
  alpha-D-Glucose 6-phosphate <=> beta-D-Fructose 6-phosphate (R02740, EC 5.3.1.9). Catalysed by glucose-6-phosphate isomerase: pgi.
  alpha-D-Glucose 6-phosphate <=> D-Fructose 6-phosphate (R13199, EC 5.3.1.9). Catalysed by glucose-6-phosphate isomerase: pgi.
  D-Glucose 1-phosphate <=> D-Glucose 6-phosphate (R08639, EC 5.4.2.2). Catalysed by phosphoglucomutase: AWC35_05510.
  D-Glucose 6-phosphate <=> D-Glucose. ATP + D-Glucose <=> ADP + D-Glucose 6-phosphate (R00299, EC 2.7.1.2). Catalysed by glucokinase: glk (AWC35_19155).
  D-Glucose <=> D-Glucono-1,5-lactone. D-Glucose + Quinone <=> D-Glucono-1,5-lactone + Hydroquinone (R00305, EC 1.1.5.9). Catalysed by glucose dehydrogenase: AWC35_21125.
  D-Gluconic acid <=> 6-Phospho-D-gluconate. ATP + D-Gluconic acid <=> ADP + 6-Phospho-D-gluconate (R01737, EC 2.7.1.12). Catalysed by gluconokinase: idnK (AWC35_07345), idnK (AWC35_12590), gntK (AWC35_13430).
  D-Glucose <=> D-Glucono-1,5-lactone. D-Glucose + Ubiquinone <=> D-Glucono-1,5-lactone + Ubiquinol (R06620, EC 1.1.5.2). Catalysed by quinoprotein glucose dehydrogenase: AWC35_03905.
  D-Glucose 6-phosphate <=> D-Fructose 6-phosphate (R00771, EC 5.3.1.9). Catalysed by glucose-6-phosphate isomerase: pgi.
  1D-myo-Inositol 3-phosphate <=> myo-Inositol. 1D-myo-Inositol 3-phosphate + H2O <=> myo-Inositol + Orthophosphate (R01187, EC 3.1.3.25). Catalysed by myo-inositol-1(or 4)-monophosphatase: AWC35_17600, AWC35_18070.
  myo-Inositol <=> 2,4,6/3,5-Pentahydroxycyclohexanone. myo-Inositol + NAD+ <=> 2,4,6/3,5-Pentahydroxycyclohexanone + NADH + H+ (R01183, EC 1.1.1.18). Catalysed by myo-inositol 2-dehydrogenase / D-chiro-inositol 1-dehydrogenase: AWC35_14440, AWC35_19245, AWC35_19270.
  Starch <=> D-Glucose 1-phosphate. Starch + Orthophosphate <=> Amylose + D-Glucose 1-phosphate (R02111, EC 2.4.1.1). Catalysed by glycogen phosphorylase: AWC35_12550, AWC35_12720; 4-alpha-glucanotransferase: malQ (AWC35_12725).
  Starch <=> Maltose + Dextrin. Starch <=> Dextrin + Maltose (R02112, EC 3.2.1.1). Catalysed by alpha-amylase: AWC35_04905, malS (AWC35_11290).
  Maltodextrin <=> Maltose. Maltodextrin + H2O <=> Maltose (R11262, EC 3.2.1.1). Catalysed by alpha-amylase: AWC35_04905, malS.
  L-Homoserine <=> O-Succinyl-L-homoserine. Succinyl-CoA + L-Homoserine <=> CoA + O-Succinyl-L-homoserine (R01777, EC 2.3.1.46). Catalysed by homoserine O-succinyltransferase/O-acetyltransferase: AWC35_13395.
  O-Succinyl-L-homoserine <=> Succinate + L-Cystathionine. O-Succinyl-L-homoserine + L-Cysteine <=> L-Cystathionine + Succinate (R03260, EC 2.5.1.48). Catalysed by cystathionine gamma-synthase: AWC35_12185.
  Succinate <=> Succinyl-CoA. ATP + Succinate + CoA <=> ADP + Orthophosphate + Succinyl-CoA (R00405, EC 6.2.1.5). Catalysed by succinyl-CoA synthetase alpha subunit: AWC35_05410, AWC35_19095; succinyl-CoA synthetase beta subunit: sucC (AWC35_05415), AWC35_19090.
  Succinate <=> Fumarate. Quinone + Succinate <=> Hydroquinone + Fumarate (R02164, EC 1.3.5.1). Catalysed by succinate dehydrogenase flavoprotein subunit: sdhA (AWC35_05435); succinate dehydrogenase iron-sulfur subunit: sdhB (AWC35_05430); succinate dehydrogenase cytochrome b subunit: AWC35_05445; succinate dehydrogenase membrane anchor subunit: sdhD (AWC35_05440); succinate dehydrogenase flavoprotein subunit: AWC35_13385; succinate dehydrogenase iron-sulfur subunit: AWC35_13380; succinate dehydrogenase subunit C: AWC35_13375; succinate dehydrogenase subunit D: AWC35_13370.
  L-Threonine <=> 2-Oxobutanoate. L-Threonine <=> 2-Oxobutanoate + Ammonia (R00996, EC 4.3.1.19). Catalysed by threonine dehydratase: AWC35_11330, AWC35_12355.
  Penicillin <=> Penicilloic acid. Penicillin + H2O <=> Penicilloic acid (R06363, EC 3.5.2.6). Catalysed by beta-lactamase class A: AWC35_23755.
  Fe-coproporphyrin III <=> Coproporphyrin III. Fe-coproporphyrin III + 2 H+ <=> Coproporphyrin III + Fe2+ (R11329, EC 4.99.1.9). Catalysed by protoporphyrin/coproporphyrin ferrochelatase: AWC35_06170.
  Aminofructose 6-phosphate <=> Iminoerythrose 4-phosphate. Aminofructose 6-phosphate + D-Ribose 5-phosphate <=> Iminoerythrose 4-phosphate + Sedoheptulose 7-phosphate (R06590, EC 2.2.1.1). Catalysed by transketolase: AWC35_02100, AWC35_02105, AWC35_16100, AWC35_18660, AWC35_18705, AWC35_19685, AWC35_19690.
  AMP <=> ADP. ATP + AMP <=> 2 ADP (R00127, EC 2.7.4.3). Catalysed by adenylate kinase: adk (AWC35_06185).
  IMP <=> 1-(5'-Phosphoribosyl)-5-formamido-4-imidazolecarboxamide. IMP + H2O <=> 1-(5'-Phosphoribosyl)-5-formamido-4-imidazolecarboxamide (R01127, EC 3.5.4.10). Catalysed by phosphoribosylaminoimidazolecarboxamide formyltransferase / IMP cyclohydrolase: purH (AWC35_10005).
  IMP <=> Xanthosine 5'-phosphate. IMP + NAD+ + H2O <=> Xanthosine 5'-phosphate + NADH + H+ (R01130, EC 1.1.1.205). Catalysed by IMP dehydrogenase: AWC35_17725.
  Xanthosine 5'-phosphate <=> Xanthine. Xanthosine 5'-phosphate + Diphosphate <=> Xanthine + 5-Phospho-alpha-D-ribose 1-diphosphate (R02142, EC 2.4.2.22, 2.4.2.8). Catalysed by hypoxanthine phosphoribosyltransferase: AWC35_15965; xanthine phosphoribosyltransferase: AWC35_15685.
  Xanthosine 5'-phosphate <=> Xanthosine. Xanthosine 5'-phosphate + H2O <=> Xanthosine + Orthophosphate (R02719, EC 3.1.3.5). Catalysed by 5'-nucleotidase: AWC35_05575; 5'/3'-nucleotidase: surE (AWC35_08260); 5'-nucleotidase / UDP-sugar diphosphatase: ushA (AWC35_06150).
  Xanthosine <=> Xanthine. Xanthosine + Orthophosphate <=> Xanthine + alpha-D-Ribose 1-phosphate (R02297, EC 2.4.2.1). Catalysed by purine-nucleoside phosphorylase: deoD (AWC35_08950); purine/pyrimidine-nucleoside phosphorylase: AWC35_06630.
  L-Asparagine <=> L-Aspartate. L-Asparagine + H2O <=> L-Aspartate + Ammonia (R00485, EC 3.5.1.1). Catalysed by L-asparaginase: ansA (AWC35_00130), AWC35_24200; L-asparaginase / beta-aspartyl-peptidase: AWC35_04505.
  Sulfate <=> Adenylyl sulfate. ATP + Sulfate <=> Diphosphate + Adenylyl sulfate (R00529, EC 2.7.7.4). Catalysed by sulfate adenylyltransferase subunit 1: cysN (AWC35_08310); sulfate adenylyltransferase subunit 2: AWC35_08315.
  L-Asparagine <=> L-Aspartate. ATP + L-Aspartate + L-Glutamine + H2O <=> AMP + Diphosphate + L-Asparagine + L-Glutamate (R00578, EC 6.3.5.4). Catalysed by asparagine synthase (glutamine-hydrolysing): asnB (AWC35_05580).
  N-Acetylornithine <=> L-Ornithine. N-Acetylornithine + H2O <=> Acetate + L-Ornithine (R00669, EC 3.5.1.16). Catalysed by acetylornithine deacetylase: AWC35_11005, AWC35_12215.
  (S)-Lactate <=> Pyruvate. (S)-Lactate + NAD+ <=> Pyruvate + NADH + H+ (R00703, EC 1.1.1.27). Catalysed by L-lactate dehydrogenase: AWC35_19105.
  Ethanol <=> Acetaldehyde. Ethanol + NADP+ <=> Acetaldehyde + NADPH + H+ (R00746, EC 1.1.1.2). Catalysed by alcohol dehydrogenase (NADP+): AWC35_00750, AWC35_23325.
  Ethanol <=> Acetaldehyde. Ethanol + NAD+ <=> Acetaldehyde + NADH + H+ (R00754, EC 1.1.1.1). Catalysed by alcohol dehydrogenase: AWC35_13630; S-(hydroxymethyl)glutathione dehydrogenase / alcohol dehydrogenase: AWC35_04465; acetaldehyde dehydrogenase / alcohol dehydrogenase: AWC35_00025; alcohol dehydrogenase, propanol-preferring: AWC35_02505, adhP (AWC35_03680).
  5-Phosphoribosylamine <=> 5-Phospho-alpha-D-ribose 1-diphosphate. 5-Phosphoribosylamine + Diphosphate + L-Glutamate <=> L-Glutamine + 5-Phospho-alpha-D-ribose 1-diphosphate + H2O (R01072, EC 2.4.2.14). Catalysed by amidophosphoribosyltransferase: AWC35_19610.
  L-Leucine <=> 4-Methyl-2-oxopentanoate. L-Leucine + 2-Oxoglutarate <=> 4-Methyl-2-oxopentanoate + L-Glutamate (R01090, EC 2.6.1.42). Catalysed by branched-chain amino acid aminotransferase: AWC35_12345.
  Butanoyl-CoA <=> Crotonoyl-CoA. Butanoyl-CoA + NAD+ <=> Crotonoyl-CoA + NADH + H+ (R01171, EC 1.3.1.44). Catalysed by enoyl-[acyl-carrier protein] reductase / trans-2-enoyl-CoA reductase (NAD+): AWC35_24085.
  Phenyllactate <=> Phenylpyruvate. Phenyllactate + NAD+ <=> Phenylpyruvate + NADH + H+ (R01370, EC 1.1.1.237). Catalysed by hydroxycarboxylate dehydrogenase B: AWC35_00900, AWC35_03550.
  Phenyllactate <=> Phenylpyruvate. Phenyllactate + NADP+ <=> Phenylpyruvate + NADPH + H+ (R01371, EC 1.1.1.237). Catalysed by hydroxycarboxylate dehydrogenase B: AWC35_00900, AWC35_03550.
  alpha-D-Glucose <=> beta-D-Glucose (R01602, EC 5.1.3.3). Catalysed by aldose 1-epimerase: galM (AWC35_05265).
  beta-D-Glucose <=> beta-D-Glucose 6-phosphate. ATP + beta-D-Glucose <=> ADP + beta-D-Glucose 6-phosphate (R01600, EC 2.7.1.2). Catalysed by glucokinase: glk.
  Apo-[acyl-carrier protein] <=> Acyl-carrier protein. CoA + Apo-[acyl-carrier protein] <=> Adenosine 3',5'-bisphosphate + Acyl-carrier protein (R01625, EC 2.7.8.7). Catalysed by holo-[acyl-carrier protein] synthase: acpS (AWC35_17460); enterobactin synthetase component D / holo-[acyl-carrier protein] synthase: AWC35_01450.
  alpha-D-Glucose <=> alpha-D-Glucose 6-phosphate. ATP + alpha-D-Glucose <=> ADP + alpha-D-Glucose 6-phosphate (R01786, EC 2.7.1.2). Catalysed by glucokinase: glk.
  (S)-3-Hydroxybutanoyl-CoA <=> Acetoacetyl-CoA. (S)-3-Hydroxybutanoyl-CoA + NAD+ <=> Acetoacetyl-CoA + NADH + H+ (R01975, EC 1.1.1.35). Catalysed by 3-hydroxyacyl-CoA dehydrogenase / enoyl-CoA hydratase / 3-hydroxybutyryl-CoA epimerase: fadJ (AWC35_19465); 3-hydroxyacyl-CoA dehydrogenase / enoyl-CoA hydratase / 3-hydroxybutyryl-CoA epimerase / enoyl-CoA isomerase: fadB (AWC35_10225).
  N-Acetylornithine <=> N-Acetyl-L-glutamate 5-semialdehyde. N-Acetylornithine + 2-Oxoglutarate <=> N-Acetyl-L-glutamate 5-semialdehyde + L-Glutamate (R02283, EC 2.6.1.11). Catalysed by acetylornithine/N-succinyldiaminopimelate aminotransferase: argD (AWC35_12925).
  Prunasin <=> Mandelonitrile. Prunasin + H2O <=> Mandelonitrile + D-Glucose (R02558, EC 3.2.1.21). Catalysed by beta-glucosidase: AWC35_04935, AWC35_23970.
  (R,R)-Butane-2,3-diol <=> (R)-Acetoin. (R,R)-Butane-2,3-diol + NAD+ <=> (R)-Acetoin + NADH + H+ (R02946, EC 1.1.1.4). Catalysed by (R,R)-butanediol dehydrogenase / meso-butanediol dehydrogenase / diacetyl reductase: AWC35_01310, AWC35_22680; meso-butanediol dehydrogenase / (S,S)-butanediol dehydrogenase / diacetyl reductase: AWC35_01305, AWC35_07265.
  Prunasin <=> Amygdalin. Prunasin + D-Glucose <=> Amygdalin + H2O (R02985, EC 3.2.1.21). Catalysed by beta-glucosidase: AWC35_04935, AWC35_23970.
  (S)-3-Hydroxybutanoyl-CoA <=> Crotonoyl-CoA. (S)-3-Hydroxybutanoyl-CoA <=> Crotonoyl-CoA + H2O (R03026, EC 4.2.1.17). Catalysed by 3-hydroxyacyl-CoA dehydrogenase / enoyl-CoA hydratase / 3-hydroxybutyryl-CoA epimerase: fadJ; 3-hydroxyacyl-CoA dehydrogenase / enoyl-CoA hydratase / 3-hydroxybutyryl-CoA epimerase / enoyl-CoA isomerase: fadB.
  (R)-3-(4-Hydroxyphenyl)lactate <=> 3-(4-Hydroxyphenyl)pyruvate. (R)-3-(4-Hydroxyphenyl)lactate + NAD+ <=> 3-(4-Hydroxyphenyl)pyruvate + NADH + H+ (R03337, EC 1.1.1.237). Catalysed by hydroxycarboxylate dehydrogenase B: AWC35_00900, AWC35_03550.
  (R)-3-(4-Hydroxyphenyl)lactate <=> 3-(4-Hydroxyphenyl)pyruvate. (R)-3-(4-Hydroxyphenyl)lactate + NADP+ <=> 3-(4-Hydroxyphenyl)pyruvate + NADPH + H+ (R03339, EC 1.1.1.237). Catalysed by hydroxycarboxylate dehydrogenase B: AWC35_00900, AWC35_03550.
  (S,S)-Butane-2,3-diol <=> (S)-Acetoin. (S,S)-Butane-2,3-diol + NAD+ <=> (S)-Acetoin + NADH + H+ (R03707, EC 1.1.1.76). Catalysed by meso-butanediol dehydrogenase / (S,S)-butanediol dehydrogenase / diacetyl reductase: AWC35_01305, AWC35_07265; meso-butanediol dehydrogenase / (S,S)-butanediol dehydrogenase / diacetyl reductase: AWC35_22580.
  5-Phosphoribosylamine <=> 5'-Phosphoribosylglycinamide. ATP + 5-Phosphoribosylamine + Glycine <=> ADP + Orthophosphate + 5'-Phosphoribosylglycinamide (R04144, EC 6.3.4.13). Catalysed by phosphoribosylamine---glycine ligase: AWC35_10010.
  5'-Phosphoribosylglycinamide <=> 5'-Phosphoribosyl-N-formylglycinamide. 10-Formyltetrahydrofolate + 5'-Phosphoribosylglycinamide <=> Tetrahydrofolate + 5'-Phosphoribosyl-N-formylglycinamide (R04325, EC 2.1.2.2). Catalysed by phosphoribosylglycinamide formyltransferase 1: purN (AWC35_18460).
  5'-Phosphoribosyl-N-formylglycinamide <=> 2-(Formamido)-N1-(5'-phosphoribosyl)acetamidine. ATP + 5'-Phosphoribosyl-N-formylglycinamide + L-Glutamine + H2O <=> ADP + Orthophosphate + 2-(Formamido)-N1-(5'-phosphoribosyl)acetamidine + L-Glutamate (R04463, EC 6.3.5.3). Catalysed by phosphoribosylformylglycinamidine synthase: AWC35_17500.
  2-(Formamido)-N1-(5'-phosphoribosyl)acetamidine <=> Aminoimidazole ribotide. ATP + 2-(Formamido)-N1-(5'-phosphoribosyl)acetamidine <=> ADP + Orthophosphate + Aminoimidazole ribotide (R04208, EC 6.3.3.1). Catalysed by phosphoribosylformylglycinamidine cyclo-ligase: AWC35_18465.
  Aminoimidazole ribotide <=> 5-Carboxyamino-1-(5-phospho-D-ribosyl)imidazole. ATP + Aminoimidazole ribotide + HCO3- <=> ADP + Orthophosphate + 5-Carboxyamino-1-(5-phospho-D-ribosyl)imidazole (R07404, EC 6.3.4.18). Catalysed by 5-(carboxyamino)imidazole ribonucleotide synthase: AWC35_06085.
  5-Carboxyamino-1-(5-phospho-D-ribosyl)imidazole <=> 1-(5-Phospho-D-ribosyl)-5-amino-4-imidazolecarboxylate (R07405, EC 5.4.99.18). Catalysed by 5-(carboxyamino)imidazole ribonucleotide mutase: purE (AWC35_06080).
  1-(5-Phospho-D-ribosyl)-5-amino-4-imidazolecarboxylate <=> 1-(5'-Phosphoribosyl)-5-amino-4-(N-succinocarboxamide)-imidazole. ATP + 1-(5-Phospho-D-ribosyl)-5-amino-4-imidazolecarboxylate + L-Aspartate <=> ADP + Orthophosphate + 1-(5'-Phosphoribosyl)-5-amino-4-(N-succinocarboxamide)-imidazole (R04591, EC 6.3.2.6). Catalysed by phosphoribosylaminoimidazole-succinocarboxamide synthase: AWC35_18555.
  1-(5'-Phosphoribosyl)-5-amino-4-(N-succinocarboxamide)-imidazole <=> 1-(5'-Phosphoribosyl)-5-amino-4-imidazolecarboxamide. 1-(5'-Phosphoribosyl)-5-amino-4-(N-succinocarboxamide)-imidazole <=> Fumarate + 1-(5'-Phosphoribosyl)-5-amino-4-imidazolecarboxamide (R04559, EC 4.3.2.2). Catalysed by adenylosuccinate lyase: AWC35_00855.
  1-(5'-Phosphoribosyl)-5-amino-4-imidazolecarboxamide <=> 1-(5'-Phosphoribosyl)-5-formamido-4-imidazolecarboxamide. 10-Formyltetrahydrofolate + 1-(5'-Phosphoribosyl)-5-amino-4-imidazolecarboxamide <=> Tetrahydrofolate + 1-(5'-Phosphoribosyl)-5-formamido-4-imidazolecarboxamide (R04560, EC 2.1.2.3). Catalysed by phosphoribosylaminoimidazolecarboxamide formyltransferase / IMP cyclohydrolase: purH.
  5'-Phosphoribosylglycinamide <=> 5'-Phosphoribosyl-N-formylglycinamide. Formate + ATP + 5'-Phosphoribosylglycinamide <=> ADP + Orthophosphate + 5'-Phosphoribosyl-N-formylglycinamide (R06974, EC 6.3.1.21). Catalysed by phosphoribosylglycinamide formyltransferase 2: AWC35_22435.
  (2S,3S)-3-Hydroxy-2-methylbutanoyl-CoA <=> 2-Methylacetoacetyl-CoA. (2S,3S)-3-Hydroxy-2-methylbutanoyl-CoA + NAD+ <=> 2-Methylacetoacetyl-CoA + NADH + H+ (R04203, EC 1.1.1.35). Catalysed by 3-hydroxyacyl-CoA dehydrogenase / enoyl-CoA hydratase / 3-hydroxybutyryl-CoA epimerase: fadJ; 3-hydroxyacyl-CoA dehydrogenase / enoyl-CoA hydratase / 3-hydroxybutyryl-CoA epimerase / enoyl-CoA isomerase: fadB.
  (2S,3S)-3-Hydroxy-2-methylbutanoyl-CoA <=> 2-Methylbut-2-enoyl-CoA. (2S,3S)-3-Hydroxy-2-methylbutanoyl-CoA <=> 2-Methylbut-2-enoyl-CoA + H2O (R04204, EC 4.2.1.17). Catalysed by 3-hydroxyacyl-CoA dehydrogenase / enoyl-CoA hydratase / 3-hydroxybutyryl-CoA epimerase: fadJ; 3-hydroxyacyl-CoA dehydrogenase / enoyl-CoA hydratase / 3-hydroxybutyryl-CoA epimerase / enoyl-CoA isomerase: fadB.
  2-Octaprenyl-6-methoxy-1,4-benzoquinone <=> 2-Octaprenyl-3-methyl-6-methoxy-1,4-benzoquinone. 2-Octaprenyl-6-methoxy-1,4-benzoquinone + S-Adenosyl-L-methionine <=> 2-Octaprenyl-3-methyl-6-methoxy-1,4-benzoquinone + S-Adenosyl-L-homocysteine (R04990). Catalysed by demethylmenaquinone methyltransferase / 2-methoxy-6-polyprenyl-1,4-benzoquinol methylase: ubiE.
  2-Octaprenyl-3-methyl-5-hydroxy-6-methoxy-1,4-benzoquinone <=> Ubiquinone-8. 2-Octaprenyl-3-methyl-5-hydroxy-6-methoxy-1,4-benzoquinone + S-Adenosyl-L-methionine <=> Ubiquinone-8 + S-Adenosyl-L-homocysteine (R05614, EC 2.1.1.64). Catalysed by 2-polyprenyl-6-hydroxyphenyl methylase / 3-demethylubiquinone-9 3-methyltransferase: AWC35_19890.
  Ethanol <=> Acetaldehyde. Ethanol + Ubiquinone <=> Acetaldehyde + Ubiquinol (R09479, EC 1.1.5.5). Catalysed by alcohol dehydrogenase (quinone), cytochrome c subunit: AWC35_22850.
  meso-2,3-Butanediol <=> (S)-Acetoin. meso-2,3-Butanediol + NAD+ <=> (S)-Acetoin + NADH + H+ (R10504, EC 1.1.1.-). Catalysed by (R,R)-butanediol dehydrogenase / meso-butanediol dehydrogenase / diacetyl reductase: AWC35_01310, AWC35_22680.
  meso-2,3-Butanediol <=> (R)-Acetoin. meso-2,3-Butanediol + NAD+ <=> (R)-Acetoin + NADH + H+ (R10505, EC 1.1.1.-). Catalysed by meso-butanediol dehydrogenase / (S,S)-butanediol dehydrogenase / diacetyl reductase: AWC35_01305, AWC35_07265; meso-butanediol dehydrogenase / (S,S)-butanediol dehydrogenase / diacetyl reductase: AWC35_22580.
  Links Sinigrin and Sinigrin-6-phosphate. Sinigrin + Protein N(pi)-phospho-L-histidine <=> Sinigrin-6-phosphate + Protein histidine (R13791, EC 2.7.1.-). Catalysed by beta-glucoside PTS system EIICBA component: AWC35_02755, AWC35_10955, AWC35_14520.
  UDP-glucose <=> D-Glucose 1-phosphate. UTP + D-Glucose 1-phosphate <=> Diphosphate + UDP-glucose (R00289, EC 2.7.7.9). Catalysed by UTP--glucose-1-phosphate uridylyltransferase: AWC35_00050, AWC35_04295, AWC35_04300.
  D-Fructose <=> D-Fructose 6-phosphate. ATP + D-Fructose <=> ADP + D-Fructose 6-phosphate (R00760, EC 2.7.1.4). Catalysed by fructokinase: AWC35_07420, AWC35_14485, AWC35_15475.
  Sucrose <=> D-Fructose. Sucrose + H2O <=> D-Fructose + D-Glucose (R00801, EC 3.2.1.20, 3.2.1.26). Catalysed by alpha-glucosidase: AWC35_00610, AWC35_06555, AWC35_09775; beta-fructofuranosidase: AWC35_15465, AWC35_22665.
  Enzyme N6-(dihydrolipoyl)lysine + NAD+ <=> Enzyme N6-(lipoyl)lysine + NADH + H+ (R07618, EC 1.8.1.4). Catalysed by dihydrolipoyl dehydrogenase: AWC35_15870, AWC35_19085.
  Sinigrin-6-phosphate + H2O <=> Allyl isothiocyanate + Sulfate + D-Glucose 6-phosphate (R13792, EC 3.2.1.86). Catalysed by 6-phospho-beta-glucosidase: AWC35_01315, AWC35_02765, AWC35_02880, AWC35_10950, AWC35_14525.

## Other genes on the map
  glpE (AWC35_12495): thiosulfate sulfurtransferase [K02439; EC 2.8.1.1]
  AWC35_01100: phosphate acyltransferase [K03621; EC 2.3.1.274]

## Modules complete in this genome
  Valine/isoleucine biosynthesis, pyruvate => valine / 2-oxobutanoate => isoleucine (M00019)
  Cysteine biosynthesis, serine => cysteine (M00021)
  Shikimate pathway, phosphoenolpyruvate + erythrose-4P => chorismate (M00022)
  Tryptophan biosynthesis, chorismate => tryptophan (M00023)
  Phenylalanine biosynthesis, chorismate => phenylpyruvate => phenylalanine (M00024)
  Riboflavin biosynthesis, plants and bacteria, GTP => riboflavin/FMN/FAD (M00125)
  C10-C20 isoprenoid biosynthesis, bacteria (M00364)
  Histidine biosynthesis, PRPP => histidine (M00026)
  Glyoxylate cycle (M00012)
  Ubiquinone biosynthesis, prokaryotes, chorismate (+ polyprenyl-PP) => ubiquinol (M00117)
  Pantothenate biosynthesis, valine/L-aspartate => pantothenate (M00119)
  Threonine biosynthesis, aspartate => homoserine => threonine (M00018)
  Heme biosynthesis, plants and bacteria, glutamate => heme (M00121)
  C5 isoprenoid biosynthesis, non-mevalonate pathway (M00096)
  Leucine biosynthesis, 2-oxoisovalerate => 2-oxoisocaproate (M00432)
  Siroheme biosynthesis, glutamyl-tRNA => siroheme (M00846)
  dTDP-L-Rha biosynthesis, Glc-1P => dTDP-L-Rha (M00793)

## Related pathways
  Glycolysis / Gluconeogenesis; Citrate cycle (TCA cycle); Pentose phosphate pathway; Ascorbate and aldarate metabolism; Mycolic acid biosynthesis; Ubiquinone and other terpenoid-quinone biosynthesis; Arginine biosynthesis; Purine metabolism; Alanine, aspartate and glutamate metabolism; Glycine, serine and threonine metabolism; Monobactam biosynthesis; Cysteine and methionine metabolism; Valine, leucine and isoleucine degradation; Valine, leucine and isoleucine biosynthesis; Lysine biosynthesis; Carbapenem biosynthesis; Histidine metabolism; Tryptophan metabolism; Phenylalanine, tyrosine and tryptophan biosynthesis; Novobiocin biosynthesis; Phosphonate and phosphinate metabolism; Cyanoamino acid metabolism; Starch and sucrose metabolism; Streptomycin biosynthesis; Polyketide sugar unit biosynthesis; Acarbose and validamycin biosynthesis; Glycerophospholipid metabolism; alpha-Linolenic acid metabolism; Glyoxylate and dicarboxylate metabolism; Butanoate metabolism; Riboflavin metabolism; Pantothenate and CoA biosynthesis; Porphyrin metabolism; Terpenoid backbone biosynthesis; Biosynthesis of various plant secondary metabolites; Biosynthesis of siderophore group nonribosomal peptides
